Path2Models BMID000000142839: Butanoate metabolism
Organism: Bacillus amyloliquefaciens Y2
21 reactions and 32 genes.
The model assigns no subsystems; reactions are grouped by the KEGG pathway of their KEGG reaction, so a group may be only a fragment of its pathway. Arrows are two-way because the pipeline did not curate directions.

1. (S)-3-Hydroxybutanoyl-CoA hydro-lyase, EC 4.2.1.-, 4.2.1.116, 4.2.1.17, 4.2.1.55
   H2O + crotonoyl-CoA(4-) <-> (S)-3-hydroxybutanoyl-CoA(4-)  (intracellular)
   Genes: MUS_3127

2. (S)-3-Hydroxybutanoyl-CoA:NAD+ oxidoreductase, EC 1.1.1.157, 1.1.1.211, 1.1.1.35
   H(+) + NADH(2-) + acetoacetyl-CoA(4-) <-> (S)-3-hydroxybutanoyl-CoA(4-) + NAD(+)  (intracellular)
   Genes: MUS_3587 or MUS_2706

3. (S)-3-Hydroxybutanoyl-CoA:NADP+ oxidoreductase, EC 1.1.1.157, 1.1.1.35
   H(+) + acetoacetyl-CoA(4-) + NADPH <-> (S)-3-hydroxybutanoyl-CoA(4-) + NADP(+)  (intracellular)
   Genes: MUS_2706 or MUS_3587

4. Succinate-semialdehyde:NADP+ oxidoreductase, EC 1.2.1.16, 1.2.1.79
   2 H(+) + succinate(2-) + NADPH <-> 4-oxobutanoate + H2O + NADP(+)  (intracellular)
   Genes: MUS_0379

5. Succinate-semialdehyde:NAD+ oxidoreductase, EC 1.2.1.16, 1.2.1.24
   2 H(+) + NADH(2-) + succinate(2-) <-> 4-oxobutanoate + H2O + NAD(+)  (intracellular)
   Genes: MUS_0379

6. (R)-3-Hydroxybutanoate:NAD+ oxidoreductase, EC 1.1.1.30
   (R)-3-hydroxybutanoate + NAD(+) <-> H(+) + NADH(2-) + acetoacetate  (intracellular)
   Genes: MUS_2172

7. (S)-3-hydroxy-3-methylglutaryl-CoA acetoacetate-lyase (acetyl-CoA-forming), EC 4.1.3.4
   acetoacetate + acetyl-CoA(4-) <-> (3S)-3-hydroxy-3-methylglutaryl-CoA(5-)  (intracellular)
   Genes: MUS_2189

8. succinyl-CoA:acetoacetate CoA-transferase, EC 2.8.3.5
   acetoacetate + succinyl-CoA(5-) <-> acetoacetyl-CoA(4-) + succinate(2-)  (intracellular)
   Genes: MUS_2173 or MUS_2174

9. Acetyl-CoA:acetyl-CoA C-acetyltransferase, EC 2.3.1.16, 2.3.1.9
   CoA + acetoacetyl-CoA(4-) <-> 2 acetyl-CoA(4-)  (intracellular)
   Genes: MUS_1086 or MUS_2707

10. Butanoyl-CoA:acetate CoA-transferase, EC 2.8.3.8
   acetyl-CoA(4-) + butyrate <-> butanoyl-CoA + acetate  (intracellular)
   Genes: MUS_2334

11. butanoyl-CoA:phosphate butanoyltransferase, EC 2.3.1.19
   CoA + butanoyl phosphate(2-) <-> butanoyl-CoA + phosphate  (intracellular)
   Genes: MUS_2699

12. Butanoate:CoA ligase (AMP-forming), EC 6.2.1.2, 6.2.1.30
   diphosphate(3-) + AMP + butanoyl-CoA <-> CoA + ATP + butyrate  (intracellular)
   Genes: MUS_2334

13. ATP:butanoate 1-phosphotransferase, EC 2.7.2.7
   ATP + butyrate <-> butanoyl phosphate(2-) + ADP  (intracellular)
   Genes: MUS_2697

14. Acetyl-CoA:formate C-acetyltransferase, EC 1.97.1.4, 2.3.1.54
   CoA + pyruvate <-> acetyl-CoA(4-) + formate  (intracellular)
   Genes: MUS_0835 or MUS_0836 or MUS_0837 or MUS_0838 or MUS_1553 or MUS_1554 or MUS_1555 or MUS_1556 or MUS_2696

15. pyruvate:ferredoxin 2-oxidoreductase (CoA-acetylating), EC 1.2.7.-, 1.2.7.1
   H(+) + CO(2) + reduced ferredoxin + acetyl-CoA(4-) <-> CoA + oxidized ferredoxin + pyruvate  (intracellular)
   Genes: MUS_0835 or MUS_0836 or MUS_0837 or MUS_0838 or MUS_1553 or MUS_1554 or MUS_1555 or MUS_1556 or MUS_2696

16. pyruvate:pyruvate acetaldehydetransferase (decarboxylating), EC 2.2.1.6, 4.1.3.18
   H(+) + 2 pyruvate <-> CO(2) + 2-acetyllactate  (intracellular)
   Genes: MUS_3096 or MUS_3097 or MUS_3952

17. 2-Acetolactate carboxy-lyase, EC 4.1.1.5
   H(+) + 2-acetyllactate <-> CO(2) + (R)-acetoin  (intracellular)
   Genes: MUS_3951

18. (R)-Malate:NAD+ oxidoreductase (decarboxylating), EC 1.1.1.83
   (R)-malate(2-) + NAD(+) <-> NADH(2-) + CO(2) + pyruvate  (intracellular)
   Genes: MUS_0579

19. 4-aminobutyrate transaminase (pyruvate dependent), EC 2.6.1.-, 2.6.1.96
   4-oxobutanoate + L-alanine zwitterion <-> 4-aminobutanoate + pyruvate  (intracellular)
   Genes: MUS_0167 or MUS_0378

20. 4-aminobutanoate:2-oxoglutarate aminotransferase, EC 2.6.1.19
   4-oxobutanoate + L-glutamate <-> 4-aminobutanoate + 2-oxoglutarate  (intracellular)
   Genes: MUS_0167 or MUS_0378

21. Succinate:ubiquinone oxidoreductase, EC 1.3.5.1
   succinate(2-) + Ubiquinone <-> Ubiquinol + fumarate(2-)  (intracellular)
   Genes: MUS_3116 or MUS_3117 or MUS_3118

Genes: MUS_3587, MUS_2706, MUS_3127, MUS_1086, MUS_2707, MUS_2189, MUS_2172, MUS_2173, MUS_2174, MUS_0379, MUS_0167, MUS_0378, MUS_3096, MUS_3097, MUS_3952, MUS_2699, MUS_2334, MUS_2697, MUS_0579, MUS_3951, MUS_0835, MUS_0836, MUS_0837, MUS_0838, MUS_1553, MUS_1554, MUS_1555, MUS_1556, MUS_2696, MUS_3116, MUS_3117, MUS_3118